Citric Acid Cycle in an organism or community that the file does not name
Subsystem of mutant_icd (IdunBurgos/SteadierCom-Case-Studies), a genome-scale metabolic model of an organism or community that the file does not name. It holds 14 reactions and 22 genes.
The model file names no subsystems; reactions are grouped by the subsystem or pathway that their identifiers have in BiGG, VMH, KEGG or MetaCyc, so a group may be only a fragment of its pathway.

reaction | equation | compartment | EC | gene rule | PMID
Fumarate reductase | 2-Demethylmenaquinol 8 + Fumarate => 2-Demethylmenaquinone 8 + Succinate | cytosol | 1.3.99.1 | frdC and frdD and frdB and frdA | -
Succinyl-CoA synthetase (ADP-forming) | ATP + Coenzyme A + Succinate <=> ADP + Phosphate + Succinyl-CoA | cytosol | 6.2.1.5 | sucD and sucC | -
Fumarase | Fumarate + H2O <=> L-Malate | cytosol | 4.2.1.2 | fumA or fumB or fumC | -
Malate dehydrogenase | L-Malate + Nicotinamide adenine dinucleotide <=> H+ + Nicotinamide adenine dinucleotide - reduced + Oxaloacetate | cytosol | 1.1.1.37, 1.1.1.299 | mdh | -
Citrate synthase | Acetyl-CoA + H2O + Oxaloacetate => Citrate + Coenzyme A + H+ | cytosol | 2.3.3.16, 2.3.3.1, 2.3.3.3 | gltA | -
Citrate lyase | Citrate => Acetate + Oxaloacetate | cytosol | 4.1.3.6 | citX and citD and citE and citF | -
Aconitase (half-reaction A, Citrate hydro-lyase) | Citrate <=> Cis-Aconitate + H2O | cytosol | 4.2.1.3 | acnB or acnA | -
Aconitase (half-reaction B, Isocitrate hydro-lyase) | Cis-Aconitate + H2O <=> Isocitrate | cytosol | 4.2.1.3 | acnB or acnA | -
Isocitrate dehydrogenase (NADP) | Isocitrate + Nicotinamide adenine dinucleotide phosphate => 2-Oxoglutarate + CO2 + Nicotinamide adenine dinucleotide phosphate - reduced | cytosol | 1.1.1.42 | icd | - Closed in the default model.
2-Oxogluterate dehydrogenase | 2-Oxoglutarate + Coenzyme A + Nicotinamide adenine dinucleotide => CO2 + Nicotinamide adenine dinucleotide - reduced + Succinyl-CoA | cytosol | 1.2.1.52, 2.3.1.61, 1.8.1.4, 1.2.4.2 | sucB and lpd and sucA | -
Malate dehydrogenase (menaquinone 8 as acceptor) | L-Malate + Menaquinone 8 => Menaquinol 8 + Oxaloacetate | cytosol | - | mqo | -
Fumarate reductase | Fumarate + Menaquinol 8 => Menaquinone 8 + Succinate | cytosol | - | frdC and frdD and frdB and frdA | -
Malate dehydrogenase (ubiquinone 8 as acceptor) | L-Malate + Ubiquinone-8 => Oxaloacetate + Ubiquinol-8 | cytosol | - | mqo | -
Malate oxidase | L-Malate + O2 => Hydrogen peroxide + Oxaloacetate | cytosol | 1.1.5.4 | - | -